One subsystem of The Consensus Genome-Scale Metabolic Model of Yeast (hongzhonglu/digital_cell_course), a genome-scale metabolic model of Saccharomyces cerevisiae S288C: 11 reactions and 8 genes.

reaction | equation | compartment | EC | gene rule | PMID
ATP phosphoribosyltransferase | ATP + PRPP => 5-phosphoribosyl-ATP + diphosphate | cytoplasm | 2.4.2.17 | HIS1 [YER055C] | -
phosphoribosyl-ATP pyrophosphatase | 5-phosphoribosyl-ATP + H2O => 1-(5-phosphoribosyl)-5'-AMP + diphosphate + H+ | cytoplasm | 1.1.1.23, 3.5.4.19, 3.6.1.31 | HIS4 [YCL030C] | -
phosphoribosyl-AMP cyclohydrolase | 1-(5-phosphoribosyl)-5'-AMP + H2O => 1-(5-phospho-D-ribosyl)-5-[(5-phospho-D-ribosylamino)methylideneamino]imidazole-4-carboxamide | cytoplasm | 1.1.1.23, 3.5.4.19, 3.6.1.31 | HIS4 [YCL030C] | 7049842
1-(5-phosphoribosyl)-5-[(5-phosphoribosylamino)methylideneamino)imidazole-4-carboxamide isomerase | 1-(5-phospho-D-ribosyl)-5-[(5-phospho-D-ribosylamino)methylideneamino]imidazole-4-carboxamide => 5-[(5-phospho-1-deoxy-D-ribulos-1-ylamino)methylideneamino]-1-(5-phospho-D-ribosyl)imidazole-4-carboxamide | cytoplasm | 5.3.1.16 | HIS6 [YIL020C] | -
Imidazole-glycerol-3-phosphate synthase | 5-[(5-phospho-1-deoxy-D-ribulos-1-ylamino)methylideneamino]-1-(5-phospho-D-ribosyl)imidazole-4-carboxamide + L-glutamine => AICAR + D-erythro-1-(imidazol-4-yl)glycerol 3-phosphate + H+ + L-glutamate | cytoplasm | 2.4.2.-, 4.1.3.- | HIS7 [YBR248C] | -
imidazoleglycerol-phosphate dehydratase | D-erythro-1-(imidazol-4-yl)glycerol 3-phosphate => 3-(imidazol-4-yl)-2-oxopropyl dihydrogen phosphate + H2O | cytoplasm | 4.2.1.19 | HIS3 [YOR202W] | -
histidinol-phosphate transaminase | 3-(imidazol-4-yl)-2-oxopropyl dihydrogen phosphate + L-glutamate => 2-oxoglutarate + L-histidinol phosphate | cytoplasm | 2.6.1.9 | HIS5 [YIL116W] | -
histidinol-phosphatase | H2O + L-histidinol phosphate => L-histidinol + phosphate | cytoplasm | 3.1.3.15 | HIS2 [YFR025C] | -
histidinol dehydrogenase | H2O + L-histidinol + 2 NAD => 3 H+ + L-histidine + 2 NADH | cytoplasm | 1.1.1.23, 3.5.4.19, 3.6.1.31 | HIS4 [YCL030C] | -
raffinose invertase | H2O + raffinose => D-fructose + melibiose | extracellular | - | - | 4967422
Imidazole acetaldehyde:NAD+ oxidoreductase | H2O + NAD + Imidazole-4-acetaldehyde <=> 2 H+ + NADH + Imidazole-4-acetate | cytoplasm | 1.2.1.3 | HFD1 [YMR110C] | -

Subsystem: Histidine metabolism